fatty acid biosynthesis initiation I in an organism or community that the file does not name
Subsystem of MJR8396C (wtscott31/megasphaera-mjr8396c-gem), a genome-scale metabolic model of an organism or community that the file does not name. It holds 13 reactions and 6 genes.

1. Acetyl-CoA carbon-dioxide ligase, EC 2.1.3.15
   Acetyl-CoA + carboxybiotin → Malonyl-CoA + BIOT  (cytosol)

2. Malonyl-CoA:[acyl-carrier-protein] S-malonyltransferase, EC 2.3.1.39
   Malonyl-CoA + ACP → CoA + Malonyl-acyl-carrierprotein-  (cytosol)
   Genes: KQ958143_1_30 or KQ958145_1_43 or KQ958155_1_18

3. Octanoyl-[acyl-carrier protein]:malonyl-[acyl-carrier-protein] C-acyltransferase (decarboxylating), EC 2.3.1.179, 2.3.1.41
   H+ + Octanoyl-ACP + Malonyl-acyl-carrierprotein- → CO2 + 3-oxodecanoyl-acp + ACP  (cytosol)
   Genes: KQ958143_1_30 or KQ958145_1_43 or KQ958155_1_14 or KQ958155_1_19

4. acetyl-CoA:[acyl-carrier-protein] S-acetyltransferase, EC 2.3.1.180
   Acetyl-CoA + ACP ⇌ CoA + Acetyl-ACP  (cytosol)
   Genes: KQ958143_1_30 or KQ958145_1_43 or KQ958155_1_19

5. Acyl-[acyl-carrier-protein]:malonyl-[acyl-carrier-protein] C-acyltransferase (decarboxylating), EC 2.3.1.179, 2.3.1.41
   H+ + Malonyl-acyl-carrierprotein- + Acetyl-ACP → CO2 + Acetoacetyl-ACP + ACP  (cytosol)
   Genes: KQ958143_1_30 or KQ958145_1_43 or KQ958155_1_14 or KQ958155_1_19

6. Tetradecanoyl-[acyl-carrier protein]:malonyl-[acyl-carrier-protein] C-acyltransferase (decarboxylating), EC 2.3.1.179, 2.3.1.41
   H+ + Myristoyl-ACP + Malonyl-acyl-carrierprotein- → CO2 + 3-oxohexadecanoyl-acp + ACP  (cytosol)
   Genes: KQ958143_1_30 or KQ958145_1_43 or KQ958155_1_14 or KQ958155_1_19

7. dodecanoyl-[acyl-carrier-protein]:malonyl-[acyl-carrier-protein] C-acyltransferase (decarboxylating), EC 2.3.1.179, 2.3.1.41
   H+ + Dodecanoyl-ACP + Malonyl-acyl-carrierprotein- → CO2 + 3-oxotetradecanoyl-acp + ACP  (cytosol)
   Genes: KQ958143_1_30 or KQ958145_1_43 or KQ958155_1_14 or KQ958155_1_19

8. butyryl-[acyl-carrier protein]:malonyl-[acyl-carrier-protein] C-acyltransferase (decarboxylating), EC 2.3.1.179, 2.3.1.41
   H+ + Butyryl-ACP + Malonyl-acyl-carrierprotein- → CO2 + 3-Oxohexanoyl-[acp] + ACP  (cytosol)
   Genes: KQ958143_1_30 or KQ958145_1_43 or KQ958155_1_14 or KQ958155_1_19

9. Decanoyl-[acyl-carrier protein]:malonyl-[acyl-carrier-protein] C-acyltransferase (decarboxylating), EC 2.3.1.179, 2.3.1.41
   H+ + Decanoyl-ACP + Malonyl-acyl-carrierprotein- → CO2 + 3-oxododecanoyl-acp + ACP  (cytosol)
   Genes: KQ958143_1_30 or KQ958145_1_43 or KQ958155_1_14 or KQ958155_1_19

10. hexanoyl-[acyl-carrier protein]:malonyl-[acyl-carrier-protein] C-acyltransferase (decarboxylating), EC 2.3.1.179, 2.3.1.41
   H+ + Hexanoyl-ACP + Malonyl-acyl-carrierprotein- → CO2 + 3-oxooctanoyl-acp + ACP  (cytosol)
   Genes: KQ958143_1_30 or KQ958145_1_43 or KQ958155_1_14 or KQ958155_1_19

11. beta-ketoacyl-ACP synthase (2), EC 2.3.1.180
   H+ + Acetyl-CoA + Malonyl-acyl-carrierprotein- → CO2 + CoA + Acetoacetyl-ACP  (cytosol)
   Genes: KQ958155_1_19

12. Acetyl-CoA:carbon-dioxide ligase (ADP-forming), EC 2.1.3.15
   Acetyl-CoA + Carboxybiotin-carboxyl-carrier protein → Malonyl-CoA + Holo-[carboxylase]  (cytosol)

13. dTDP-4-amino-4,6-dideoxy-D-glucose acetyltransferase, EC 2.3.1.39
   Acetyl-CoA + dTDP-4-amino-4,6-dideoxy-D-galactose → H+ + CoA + dTDP-4-acetamido-4,6-dideoxy-D-galactose  (cytosol)
   Genes: KQ958155_1_18 or KQ958203_1_65

Genes: KQ958143_1_30, KQ958145_1_43, KQ958155_1_14, KQ958155_1_19, KQ958155_1_18, KQ958203_1_65